Nucleotides and nucleic acids in Leuconostoc citreum KM20
Subsystem of EMBL GEMs Leuconostoc citreum KM20, a genome-scale metabolic model of Leuconostoc citreum KM20. It holds 9 reactions and 7 genes.
The model file names no subsystems; reactions are grouped by the subsystem or pathway that their identifiers have in BiGG, VMH, KEGG or MetaCyc, so a group may be only a fragment of its pathway.

reaction | equation | compartment | EC | gene rule | PMID
3  nucleotidase  3  AMP | H2O + 3'-AMP -> Adenosine + Phosphate | cytosol | 3.1.3.6 | WP_004908816.1 | -
Deoxycytidine kinase | ATP + Deoxycytidine -> ADP + DCMP + H+ | cytosol | 2.7.1.145, 2.7.1.213, 2.7.1.74 | FGL72_RS01790 | -
NAD kinase  GTP | GTP + NAD+ -> GDP + H+ + NADP+ | cytosol | 2.7.1.23 | FGL72_RS02020 | -
NAD kinase  dATP | DATP + NAD+ -> DADP + H+ + NADP+ | cytosol | 2.7.1.23 | FGL72_RS02020 | -
NAD kinase  dGTP | DGTP + NAD+ -> DGDP + H+ + NADP+ | cytosol | 2.7.1.23 | FGL72_RS02020 | -
NAD kinase  dCTP | DCTP + NAD+ -> DCDP + H+ + NADP+ | cytosol | 2.7.1.23 | FGL72_RS02020 | -
NAD kinase  dTTP | DTTP + NAD+ -> DTDP + H+ + NADP+ | cytosol | 2.7.1.23 | FGL72_RS02020 | -
Phosphoribosylformylglycinamidine synthase | ATP + N2-Formyl-N1-(5-phospho-D-ribosyl)glycinamide + L-Glutamine + H2O -> ADP + 2-(Formamido)-N1-(5-phospho-D-ribosyl)acetamidine + L-Glutamate + 2 H+ + Phosphate | cytosol | 6.3.5.3 | WP_004903524.1 and purS and WP_004908163.1 | -
Phosphoribosylaminoimidazole synthetase | ATP + 2-(Formamido)-N1-(5-phospho-D-ribosyl)acetamidine -> ADP + 5-amino-1-(5-phospho-D-ribosyl)imidazole + H+ + Phosphate | cytosol | 6.3.3.1 | WP_004908166.1 | -

Genes: WP_004908816.1, FGL72_RS01790, FGL72_RS02020, WP_004908166.1, WP_004903524.1, purS, WP_004908163.1